A KEGG organism pathway
Organism: Thermus thermophilus JL-18 (Prokaryotes > Bacteria > Deinococcota > Thermus)
Derived from the reference map by orthology, which does not show that the pathway is active here.

## Reaction sequence 1 (genes listed for only part of it)
1) D-Fructose 6-phosphate <=> D-Mannose 6-phosphate. D-Mannose 6-phosphate <=> D-Fructose 6-phosphate (R00772, EC 5.3.1.8). Catalysed by mannose-6-phosphate isomerase: TtJL18_0704.
2) D-Mannose 6-phosphate <=> D-Mannose 1-phosphate. Reaction R01818. No gene is listed for this step.
3) D-Mannose 1-phosphate => GDP-mannose. GTP + D-Mannose 1-phosphate <=> Diphosphate + GDP-mannose (R00885, EC 2.7.7.13). Catalysed by mannose-1-phosphate guanylyltransferase: TtJL18_0294.

## Further reactions
  D-Fructose => D-Fructose 6-phosphate. ATP + D-Fructose <=> ADP + D-Fructose 6-phosphate (R00760, EC 2.7.1.4). Catalysed by fructokinase: TtJL18_1054.
  D-Fructose 6-phosphate => D-Fructose 1,6-bisphosphate. ATP + D-Fructose 6-phosphate <=> ADP + D-Fructose 1,6-bisphosphate (R00756, EC 2.7.1.11). Catalysed by 6-phosphofructokinase 1: TtJL18_2048.
  D-Fructose 1,6-bisphosphate => D-Fructose 6-phosphate. D-Fructose 1,6-bisphosphate + H2O <=> D-Fructose 6-phosphate + Orthophosphate (R00762, EC 3.1.3.11). Catalysed by fructose 1,6-bisphosphate aldolase/phosphatase: TtJL18_1069; fructose-1,6-bisphosphatase II: TtJL18_0601.
  D-Fructose 1,6-bisphosphate <=> D-Glyceraldehyde 3-phosphate. D-Fructose 1,6-bisphosphate <=> Glycerone phosphate + D-Glyceraldehyde 3-phosphate (R01068, EC 4.1.2.13). Catalysed by fructose 1,6-bisphosphate aldolase/phosphatase: TtJL18_1069; fructose-bisphosphate aldolase, class II: TtJL18_0271.
  D-Glyceraldehyde 3-phosphate <=> Glycerone phosphate (R01015, EC 5.3.1.1). Catalysed by triosephosphate isomerase (TIM): TtJL18_1110.
  D-Fructose 1-phosphate <=> Glycerone phosphate + D-Glyceraldehyde (R02568, EC 4.1.2.13). Catalysed by fructose 1,6-bisphosphate aldolase/phosphatase: TtJL18_1069; fructose-bisphosphate aldolase, class II: TtJL18_0271.
  GDP-mannose => 2-(alpha-D-Mannosyl)-3-phosphoglycerate. GDP-mannose + 3-Phospho-D-glycerate <=> GDP + 2-(alpha-D-Mannosyl)-3-phosphoglycerate (R05768, EC 2.4.1.217). Catalysed by mannosyl-3-phosphoglycerate synthase: TtJL18_1098.
  2-(alpha-D-Mannosyl)-3-phosphoglycerate => 2-O-(alpha-D-Mannosyl)-D-glycerate. 2-(alpha-D-Mannosyl)-3-phosphoglycerate + H2O <=> 2-O-(alpha-D-Mannosyl)-D-glycerate + Orthophosphate (R05790, EC 3.1.3.70). Catalysed by mannosyl-3-phosphoglycerate phosphatase: TtJL18_1097.
  L-Fuculose 1-phosphate => (S)-Lactaldehyde + Glycerone phosphate. L-Fuculose 1-phosphate <=> Glycerone phosphate + (S)-Lactaldehyde (R02262, EC 4.1.2.17). Catalysed by L-fuculose-phosphate aldolase: TtJL18_1909.
  2-Dehydro-3-deoxy-L-fuconate => 2,4-Diketo-3-deoxy-L-fuconate. 2-Dehydro-3-deoxy-L-fuconate + NAD+ <=> 2,4-Diketo-3-deoxy-L-fuconate + NADH + H+ (R10690, EC 1.1.1.434). Catalysed by 2-dehydro-3-deoxy-L-fuconate 4-dehydrogenase: TtJL18_2249.

This pathway is Fructose and mannose metabolism - Thermus thermophilus JL-18.
KEGG pathway ttl00051
Class: Metabolism > Carbohydrate metabolism
